Fatty acid biosynthesis in Sphingobium chlorophenolicum L-1
Subsystem of Path2Models BMID000000140736, a genome-scale metabolic model of Sphingobium chlorophenolicum L-1. It holds 44 reactions and 21 genes.
The model assigns no subsystems; reactions are grouped by the KEGG pathway of their KEGG reaction, so a group may be only a fragment of its pathway. Arrows are two-way because the pipeline did not curate directions.

1. Hexadecanoyl-[acyl-carrier protein]:malonyl-CoA C-acyltransferase(decarboxylating, oxoacyl- and enoyl-reducing) (MNXR1835_i), EC 1.3.1.9, 2.3.1.86
   H(+) + NADH(2-) + trans-Hexadec-2-enoyl-[acp] ⇌ NAD(+) + palmitoyl-[acyl-carrier protein]  (intracellular)
   Genes: Sphch_1612 or Sphch_1955

2. R07762 (MNXR36453_i), EC 2.3.1.179, 2.3.1.199, 2.3.1.41
   CO(2) + 3-Oxostearoyl-[acp] + holo-[acyl-carrier protein] ⇌ carboxyacetyl-[acyl-carrier protein] + palmitoyl-[acyl-carrier protein]  (intracellular)
   Genes: Sphch_0324

3. Hexadecanoyl-[acyl-carrier protein:malonyl-CoA C-acyltransferase(decarboxylating, oxoacyl- and enoyl-reducing and thioester-hydrolysing) (MNXR1836_i), EC 1.3.1.10, 2.3.1.85
   H(+) + trans-Hexadec-2-enoyl-[acp] + NADPH ⇌ NADP(+) + palmitoyl-[acyl-carrier protein]  (intracellular)
   Genes: Sphch_1612 or Sphch_1955

4. R07763 (MNXR192_i), EC 1.1.1.100
   H(+) + 3-Oxostearoyl-[acp] + NADPH ⇌ 3-Hydroxyoctadecanoyl-[acp] + NADP(+)  (intracellular)
   Genes: Sphch_0322 or Sphch_0607 or Sphch_3301 or Sphch_3974 or Sphch_3994

5. R07764 (MNXR148_i), EC 4.2.1.134
   H2O + (2E)-Octadecenoyl-[acp] ⇌ 3-Hydroxyoctadecanoyl-[acp]  (intracellular)
   Genes: Sphch_1328

6. (3R)-3-Hydroxypalmitoyl-[acyl-carrier-protein]:NADP+ oxidoreductase (MNXR190_i), EC 1.1.1.100, 2.3.1.85, 2.3.1.86
   H(+) + 3-oxopalmitoyl-[acyl-carrier protein] + NADPH ⇌ (3R)-3-Hydroxypalmitoyl-[acyl-carrier protein] + NADP(+)  (intracellular)
   Genes: Sphch_0322 or Sphch_0607 or Sphch_3301 or Sphch_3974 or Sphch_3994

7. (3R)-3-Hydroxypalmitoyl-[acyl-carrier-protein] hydro-lyase (MNXR146_i), EC 2.3.1.85, 2.3.1.86, 4.2.1.59, 4.2.1.61
   H2O + trans-Hexadec-2-enoyl-[acp] ⇌ (3R)-3-Hydroxypalmitoyl-[acyl-carrier protein]  (intracellular)
   Genes: Sphch_1328

8. (3R)-3-Hydroxytetradecanoyl-[acyl-carrier-protein]:NADP+ oxidoreductase (MNXR188_i), EC 1.1.1.100, 2.3.1.85, 2.3.1.86
   H(+) + 3-Oxotetradecanoyl-[acp] + NADPH ⇌ (3R)-3-Hydroxytetradecanoyl-[acyl-carrier protein] + NADP(+)  (intracellular)
   Genes: Sphch_0322 or Sphch_0607 or Sphch_3301 or Sphch_3974 or Sphch_3994

9. (3R)-3-Hydroxypalmitoyl-[acyl-carrier-protein] hydro-lyase (MNXR144_i), EC 2.3.1.85, 2.3.1.86, 4.2.1.59, 4.2.1.61
   H2O + trans-Tetradec-2-enoyl-[acp] ⇌ (3R)-3-Hydroxytetradecanoyl-[acyl-carrier protein]  (intracellular)
   Genes: Sphch_1328

10. (3R)-3-Hydroxydodecanoyl-[acyl-carrier-protein]:NADP+ oxidoreductase (MNXR186_i), EC 1.1.1.100, 2.3.1.85, 2.3.1.86
   H(+) + 3-Oxododecanoyl-[acp] + NADPH ⇌ (R)-3-Hydroxydodecanoyl-[acp] + NADP(+)  (intracellular)
   Genes: Sphch_0322 or Sphch_0607 or Sphch_3301 or Sphch_3974 or Sphch_3994

11. (3R)-3-Hydroxybutanoyl-[acyl-carrier-protein] hydro-lyase (MNXR142_i), EC 2.3.1.85, 2.3.1.86, 4.2.1.58, 4.2.1.59, 4.2.1.60, 4.2.1.61
   H2O + trans-Dodec-2-enoyl-[acp] ⇌ (R)-3-Hydroxydodecanoyl-[acp]  (intracellular)
   Genes: Sphch_1328

12. (3R)-3-Hydroxydecanoyl-[acyl-carrier-protein]:NADP+ oxidoreductase (MNXR185_i), EC 1.1.1.100, 2.3.1.85, 2.3.1.86
   H(+) + 3-Oxodecanoyl-[acp] + NADPH ⇌ (3R)-3-Hydroxydecanoyl-[acyl-carrier protein] + NADP(+)  (intracellular)
   Genes: Sphch_0322 or Sphch_0607 or Sphch_3301 or Sphch_3974 or Sphch_3994

13. (3R)-3-Hydroxybutanoyl-[acyl-carrier-protein] hydro-lyase (MNXR141_i), EC 2.3.1.85, 2.3.1.86, 4.2.1.58, 4.2.1.59, 4.2.1.60, 4.2.1.61
   H2O + trans-Dec-2-enoyl-[acp] ⇌ (3R)-3-Hydroxydecanoyl-[acyl-carrier protein]  (intracellular)
   Genes: Sphch_1328

14. (3R)-3-Hydroxyoctanoyl-[acyl-carrier-protein]:NADP+ oxidoreductase (MNXR196_i), EC 1.1.1.100, 2.3.1.85, 2.3.1.86
   H(+) + 3-Oxooctanoyl-[acp] + NADPH ⇌ (3R)-3-Hydroxyoctanoyl-[acyl-carrier protein] + NADP(+)  (intracellular)
   Genes: Sphch_0322 or Sphch_0607 or Sphch_3301 or Sphch_3974 or Sphch_3994

15. (3R)-3-Hydroxybutanoyl-[acyl-carrier-protein] hydro-lyase (MNXR152_i), EC 2.3.1.85, 2.3.1.86, 4.2.1.58, 4.2.1.59, 4.2.1.61
   H2O + trans-Oct-2-enoyl-[acp] ⇌ (3R)-3-Hydroxyoctanoyl-[acyl-carrier protein]  (intracellular)
   Genes: Sphch_1328

16. (3R)-3-Hydroxyhexanoyl-[acyl-carrier-protein]:NADP+ oxidoreductase (MNXR195_i), EC 1.1.1.100, 2.3.1.85, 2.3.1.86
   H(+) + 3-Oxohexanoyl-[acp] + NADPH ⇌ (R)-3-Hydroxyhexanoyl-[acp] + NADP(+)  (intracellular)
   Genes: Sphch_0322 or Sphch_0607 or Sphch_3301 or Sphch_3974 or Sphch_3994

17. (3R)-3-Hydroxybutanoyl-[acyl-carrier-protein] hydro-lyase (MNXR151_i), EC 2.3.1.85, 2.3.1.86, 4.2.1.58, 4.2.1.59
   H2O + trans-Hex-2-enoyl-[acp] ⇌ (R)-3-Hydroxyhexanoyl-[acp]  (intracellular)
   Genes: Sphch_1328

18. (3R)-3-Hydroxybutanoyl-[acyl-carrier protein]:NADP+ oxidoreductase (MNXR15709_i), EC 1.1.1.100, 2.3.1.85, 2.3.1.86
   H(+) + acetoacetyl-[acyl-carrier protein] + NADPH ⇌ NADP(+) + (3R)-3-Hydroxybutanoyl-[acyl-carrier protein]  (intracellular)
   Genes: Sphch_0322 or Sphch_0607 or Sphch_3301 or Sphch_3974 or Sphch_3994

19. (3R)-3-Hydroxybutanoyl-[acyl-carrier-protein] hydro-lyase (MNXR7646_i), EC 4.2.1.58, 4.2.1.59
   H2O + But-2-enoyl-[acyl-carrier protein] ⇌ (3R)-3-Hydroxybutanoyl-[acyl-carrier protein]  (intracellular)
   Genes: Sphch_1328

20. Tetradecanoyl-[acyl-carrier protein]:malonyl-CoA C-acyltransferase(decarboxylating, oxoacyl- and enoyl-reducing and thioester-hydrolysing) (MNXR1832_i), EC 1.3.1.10, 2.3.1.85
   H(+) + trans-Tetradec-2-enoyl-[acp] + NADPH ⇌ NADP(+) + myristoyl-[acyl-carrier protein]  (intracellular)
   Genes: Sphch_1612 or Sphch_1955

21. Tetradecanoyl-[acyl-carrier protein]:malonyl-CoA C-acyltransferase(decarboxylating, oxoacyl- and enoyl-reducing) (MNXR1831_i), EC 1.3.1.9, 2.3.1.86
   H(+) + NADH(2-) + trans-Tetradec-2-enoyl-[acp] ⇌ myristoyl-[acyl-carrier protein] + NAD(+)  (intracellular)
   Genes: Sphch_1612 or Sphch_1955

22. Tetradecanoyl-[acyl-carrier protein]:malonyl-[acyl-carrier-protein] C-acyltransferase (decarboxylating) (MNXR36129_i), EC 2.3.1.179, 2.3.1.180, 2.3.1.41, 2.3.1.85, 2.3.1.86
   CO(2) + 3-oxopalmitoyl-[acyl-carrier protein] + holo-[acyl-carrier protein] ⇌ carboxyacetyl-[acyl-carrier protein] + myristoyl-[acyl-carrier protein]  (intracellular)
   Genes: Sphch_0324

23. Acyl-[acyl-carrier-protein]:malonyl-[acyl-carrier-protein] C-acyltransferase (decarboxylating) (MNXR36022_i), EC 2.3.1.179, 2.3.1.180, 2.3.1.41, 2.3.1.85, 2.3.1.86
   acetyl-[acyl-carrier protein] + carboxyacetyl-[acyl-carrier protein] ⇌ acetoacetyl-[acyl-carrier protein] + CO(2) + holo-[acyl-carrier protein]  (intracellular)
   Genes: Sphch_2311 or Sphch_0324

24. acetyl-CoA:[acyl-carrier-protein] S-acetyltransferase (MNXR35617_i), EC 2.3.1.179, 2.3.1.180, 2.3.1.38, 2.3.1.41, 2.3.1.85, 2.3.1.86
   CoA + acetyl-[acyl-carrier protein] ⇌ acetyl-CoA(4-) + holo-[acyl-carrier protein]  (intracellular)
   Genes: Sphch_2311

25. dodecanoyl-[acyl-carrier-protein]:malonyl-[acyl-carrier-protein] C-acyltransferase (decarboxylating) (MNXR54913_i), EC 2.3.1.179, 2.3.1.180, 2.3.1.41, 2.3.1.85, 2.3.1.86
   CO(2) + 3-Oxotetradecanoyl-[acp] + holo-[acyl-carrier protein] ⇌ carboxyacetyl-[acyl-carrier protein] + a dodecanoyl-[acp]  (intracellular)
   Genes: Sphch_0324

26. Dodecanoyl-[acyl-carrier protein]:malonyl-CoA C-acyltransferase(decarboxylating, oxoacyl- and enoyl-reducing) (MNXR55308_i), EC 1.3.1.9, 2.3.1.86
   H(+) + NADH(2-) + trans-Dodec-2-enoyl-[acp] ⇌ a dodecanoyl-[acp] + NAD(+)  (intracellular)
   Genes: Sphch_1612 or Sphch_1955

27. Dodecanoyl-[acyl-carrier protein]: malonyl-CoA C-acyltransferase(decarboxylating, oxoacyl- and enoyl-reducing and thioester-hydrolysing) (MNXR55309_i), EC 1.3.1.10, 2.3.1.85
   H(+) + trans-Dodec-2-enoyl-[acp] + NADPH ⇌ NADP(+) + a dodecanoyl-[acp]  (intracellular)
   Genes: Sphch_1612 or Sphch_1955

28. Dodecanoyl-[acyl-carrier-protein] hydrolase (MNXR36855_i), EC 3.1.2.14, 3.1.2.21
   H2O + a dodecanoyl-[acp] ⇌ H(+) + laurate + holo-[acyl-carrier protein]  (intracellular)

29. Decanoyl-[acyl-carrier protein]:malonyl-[acyl-carrier-protein] C-acyltransferase (decarboxylating) (MNXR36128_i), EC 2.3.1.179, 2.3.1.180, 2.3.1.41, 2.3.1.85, 2.3.1.86
   CO(2) + 3-Oxododecanoyl-[acp] + holo-[acyl-carrier protein] ⇌ decanoyl-[acyl-carrier protein] + carboxyacetyl-[acyl-carrier protein]  (intracellular)
   Genes: Sphch_0324

30. Decanoyl-[acyl-carrier protein]:malonyl-CoA C-acyltransferase(decarboxylating, oxoacyl- and enoyl-reducing) (MNXR1825_i), EC 1.3.1.9, 2.3.1.86
   H(+) + NADH(2-) + trans-Dec-2-enoyl-[acp] ⇌ decanoyl-[acyl-carrier protein] + NAD(+)  (intracellular)
   Genes: Sphch_1612 or Sphch_1955

31. Decanoyl-[acyl-carrier protein]:malonyl-CoA C-acyltransferase(decarboxylating, oxoacyl- and enoyl-reducing and thioester-hydrolysing) (MNXR1826_i), EC 1.3.1.10, 2.3.1.85
   H(+) + trans-Dec-2-enoyl-[acp] + NADPH ⇌ decanoyl-[acyl-carrier protein] + NADP(+)  (intracellular)
   Genes: Sphch_1612 or Sphch_1955

32. Octanoyl-[acyl-carrier protein]:malonyl-CoA C-acyltransferase(decarboxylating, oxoacyl- and enoyl-reducing and thioester-hydrolysing) (MNXR1848_i), EC 1.3.1.10, 2.3.1.85
   H(+) + trans-Oct-2-enoyl-[acp] + NADPH ⇌ NADP(+) + octanoyl-[acyl-carrier protein]  (intracellular)
   Genes: Sphch_1612 or Sphch_1955

33. Hexanoyl-[acyl-carrier protein]:oxoacyl- and enoyl-reducing and thioester-hydrolysing) (MNXR1846_i), EC 1.3.1.10, 2.3.1.85
   H(+) + trans-Hex-2-enoyl-[acp] + NADPH ⇌ Hexanoyl-[acp] + NADP(+)  (intracellular)
   Genes: Sphch_1612 or Sphch_1955

34. Hexanoyl-[acyl-carrier protein]:malonyl-CoA C-acyltransferase(decarboxylating, oxoacyl- and enoyl-reducing) (MNXR1845_i), EC 1.3.1.9, 2.3.1.86
   H(+) + NADH(2-) + trans-Hex-2-enoyl-[acp] ⇌ Hexanoyl-[acp] + NAD(+)  (intracellular)
   Genes: Sphch_1612 or Sphch_1955

35. hexanoyl-[acyl-carrier protein]:malonyl-[acyl-carrier-protein] C-acyltransferase (decarboxylating) (MNXR36126_i), EC 2.3.1.179, 2.3.1.180, 2.3.1.41, 2.3.1.85, 2.3.1.86
   CO(2) + 3-Oxooctanoyl-[acp] + holo-[acyl-carrier protein] ⇌ carboxyacetyl-[acyl-carrier protein] + Hexanoyl-[acp]  (intracellular)
   Genes: Sphch_0324

36. Octanoyl-[acyl-carrier protein]:malonyl-[acyl-carrier-protein] C-acyltransferase (decarboxylating) (MNXR36127_i), EC 2.3.1.179, 2.3.1.180, 2.3.1.41, 2.3.1.85, 2.3.1.86
   CO(2) + 3-Oxodecanoyl-[acp] + holo-[acyl-carrier protein] ⇌ carboxyacetyl-[acyl-carrier protein] + octanoyl-[acyl-carrier protein]  (intracellular)
   Genes: Sphch_0324

37. butyryl-[acyl-carrier protein]:malonyl-[acyl-carrier-protein] C-acyltransferase (decarboxylating) (MNXR36125_i), EC 2.3.1.179, 2.3.1.180, 2.3.1.41, 2.3.1.85, 2.3.1.86
   CO(2) + 3-Oxohexanoyl-[acp] + holo-[acyl-carrier protein] ⇌ carboxyacetyl-[acyl-carrier protein] + Butyryl-[acp]  (intracellular)
   Genes: Sphch_0324

38. Butyryl-[acyl-carrier protein]:malonyl-CoA C-acyltransferase(decarboxylating, oxoacyl- and enoyl-reducing) (MNXR1843_i), EC 1.3.1.9, 2.3.1.86
   H(+) + NADH(2-) + But-2-enoyl-[acyl-carrier protein] ⇌ Butyryl-[acp] + NAD(+)  (intracellular)
   Genes: Sphch_1612 or Sphch_1955

39. Butyryl-[acyl-carrier protein]:malonyl-CoA C-acyltransferase(decarboxylating, oxoacyl- and enoyl-reducing and thioester-hydrolysing) (MNXR1844_i), EC 1.3.1.10
   H(+) + But-2-enoyl-[acyl-carrier protein] + NADPH ⇌ Butyryl-[acp] + NADP(+)  (intracellular)
   Genes: Sphch_1612 or Sphch_1955

40. Octanoyl-[acyl-carrier protein]:malonyl-CoA C-acyltransferase(decarboxylating, oxoacyl- and enoyl-reducing) (MNXR1847_i), EC 1.3.1.9, 2.3.1.86
   H(+) + NADH(2-) + trans-Oct-2-enoyl-[acp] ⇌ NAD(+) + octanoyl-[acyl-carrier protein]  (intracellular)
   Genes: Sphch_1612 or Sphch_1955

41. R07765 (MNXR1839_i), EC 1.3.1.93
   H(+) + NADH(2-) + (2E)-Octadecenoyl-[acp] ⇌ Octadecanoyl-[acyl-carrier protein] + NAD(+)  (intracellular)
   Genes: Sphch_1955 or Sphch_1612

42. Malonyl-CoA:[acyl-carrier-protein] S-malonyltransferase (MNXR35619_i), EC 2.3.1.0, 2.3.1.39, 2.3.1.85, 2.3.1.86
   CoA + carboxyacetyl-[acyl-carrier protein] ⇌ malonyl-CoA(5-) + holo-[acyl-carrier protein]  (intracellular)
   Genes: Sphch_0320

43. Acetyl-CoA:carbon-dioxide ligase (ADP-forming) (MNXR358_i), EC 6.4.1.2
   H(+) + malonyl-CoA(5-) + ADP + phosphate ⇌ acetyl-CoA(4-) + ATP + bicarbonate  (intracellular)
   Genes: Sphch_0665 or Sphch_1321 or Sphch_1678 or Sphch_1679

44. Palmitate:CoA ligase (AMP-forming) (MNXR2003_i), EC 6.2.1.12, 6.2.1.3
   diphosphate(3-) + AMP + palmitoyl-CoA ⇌ palmitate + CoA + ATP  (intracellular)
   Genes: Sphch_0228 or Sphch_0456 or Sphch_0684 or Sphch_2064 or Sphch_3589 or Sphch_3839

Genes: Sphch_1612, Sphch_1955, Sphch_1328, Sphch_0324, Sphch_0322, Sphch_0607, Sphch_3301, Sphch_3974, Sphch_3994, Sphch_2311, Sphch_0320, Sphch_0228, Sphch_0456, Sphch_0684, Sphch_2064, Sphch_3589, Sphch_3839, Sphch_0665, Sphch_1321, Sphch_1678, Sphch_1679